One subsystem of Roseibacterium-elongatum (paromita98/RECONSTRUCTION-OF-GENOME-SCALE-METABOLIC-MODEL), a genome-scale metabolic model of Roseicyclus elongatus: 6 reactions and 3 genes.

reaction | equation | compartment | EC | gene rule | PMID
(R)-3-Hydroxytetradecanoly-[acyl-carrier-protein]:UDP-N-acetyl-glucosamine 3-O-(3-hydroxytetradecanoyl)transferase | UDP-N-acetylglucosamine + HMA -> UDP-3-O-(beta-hydroxymyristoyl)-N-acetylglucosamine + ACP | cytosol | 2.3.1.129 | NZ_CP004372_1_2600964_2601746 | -
UDP-3-O-[(3R)-3-hydroxymyristoyl]-N-acetylglucosamine amidohydrolase | H2O + UDP-3-O-(beta-hydroxymyristoyl)-N-acetylglucosamine <-> Acetate + UDP-3-O-(beta-hydroxymyristoyl)-D-glucosamine | cytosol | 3.5.1.108 | NZ_CP004372_1_3288502_3287651 | -
(3R)-3-hydroxymyristoyl-[acyl-carrier protein]:UDP-3-O-[(3R)-3-hydroxymyristoyl]-alpha-D-glucosamine N-acetyltransferase | UDP-3-O-(beta-hydroxymyristoyl)-D-glucosamine + HMA -> H+ + UDP-2,3-bis(3-hydroxytetradecanoyl)glucosamine + ACP | cytosol | 2.3.1.191 | - | -
UDP-2,3-bis[(3R)-3-hydroxymyristoyl]-alpha-D-glucosamine 2,3-bis[(3R)-3-hydroxymyristoyl]-beta-D-glucosaminyl 1-phosphate phosphohydrolase | H2O + UDP-2,3-bis(3-hydroxytetradecanoyl)glucosamine -> 2 H+ + UMP + Lipid X | cytosol | 3.6.1.54 | - | -
UDP-2,3-bis(3-hydroxytetradecanoyl)glucosamine:2,3-bis-(3-hydroxytetradecanoyl)-alpha-D-glucosaminyl-1-phosphate 2,3-bis(3-hydroxytetradecanoyl)-glucosaminyltransferase | UDP-2,3-bis(3-hydroxytetradecanoyl)glucosamine + Lipid X <-> UDP + Lipid A disaccharide | cytosol | 2.4.1.182 | - | -
ATP:2,3,2',3'-tetrakis(3-hydroxytetradecanoyl)-D-glucosaminyl-beta-D-1,6-glucosaminyl-alpha-phosphate 4-O'-phosphotransferase | ATP + Lipid A disaccharide -> H+ + ADP + Lipid IV(A) | cytosol | 2.7.1.130 | NZ_CP004372_1_840692_841669 | -

Genes: NZ_CP004372_1_3288502_3287651, NZ_CP004372_1_840692_841669, NZ_CP004372_1_2600964_2601746

Subsystem: lipid IVA biosynthesis (P. putida)